One subsystem of 939 (emmaatlls/git_repository_emma), a genome-scale metabolic model of an organism or community that the file does not name: 11 reactions and 6 genes.
The model file names no subsystems; reactions are grouped by the subsystem or pathway that their identifiers have in BiGG, VMH, KEGG or MetaCyc, so a group may be only a fragment of its pathway.

- D-Arabinose 5-phosphate + H2O + Phosphoenolpyruvate → 3-Deoxy-D-manno-octulosonate 8-phosphate + Phosphate in the cytosol. 3-deoxy -D-manno-octulosonic -acid 8-phosphate synthase (EC 2.5.1.55), no gene assigned.
- H2O + 3-Deoxy-D-manno-octulosonate 8-phosphate → 3-Deoxy-D-manno-2-octulosonate + Phosphate in the cytosol. 3-deoxy-manno-octulosonate-8-phosphatase (EC 3.1.3.45), no gene assigned.
- CTP + 3-Deoxy-D-manno-2-octulosonate → CMP-3-deoxy-D-manno-octulosonate + Diphosphate in the cytosol. 3-deoxy-manno-octulosonate cytidylyltransferase (EC 2.7.7.38), no gene assigned.
- CMP-3-deoxy-D-manno-octulosonate + 2,3,2'3'-Tetrakis(beta-hydroxymyristoyl)-D-glucosaminyl-1,6-beta-D-glucosamine 1,4'-bisphosphate → CMP + H+ + KDO-lipid IV(A) in the cytosol. 3-deoxy-D-manno-octulosonic acid transferase (EC 2.4.99.12), no gene assigned.
- CMP-3-deoxy-D-manno-octulosonate + KDO-lipid IV(A) → CMP + H+ + KDO(2)-lipid IV(A) in the cytosol. 3-deoxy-D-manno-octulosonic acid transferase (EC 2.4.99.13), no gene assigned.
- (R)-3-Hydroxytetradecanoyl-[acyl-carrier protein] + UDP-N-acetyl-D-glucosamine ⇌ Acyl carrier protein + UDP-3-O-(3-hydroxytetradecanoyl)-N-acetylglucosamine in the cytosol. UDP-N-acetylglucosamine acyltransferase (EC 2.3.1.129), encoded by GFFONJ_03514 or GFFONJ_04121 or (GFFONJ_03514 and GFFONJ_04121).
- H2O + UDP-3-O-(3-hydroxytetradecanoyl)-N-acetylglucosamine → Acetate + UDP-3-O-(3-hydroxytetradecanoyl)-D-glucosamine in the cytosol. UDP-3-O-acetylglucosamine deacetylase (EC 3.5.1.108), encoded by GFFONJ_03021.
- (R)-3-Hydroxytetradecanoyl-[acyl-carrier protein] + UDP-3-O-(3-hydroxytetradecanoyl)-D-glucosamine → Acyl carrier protein + H+ + UDP-2,3-bis(3-hydroxytetradecanoyl)glucosamine in the cytosol. UDP-3-O-(3-hydroxymyristoyl)glucosamine acyltransferase (EC 2.3.1.191), encoded by GFFONJ_03516.
- 2,3-Bis(3-hydroxytetradecanoyl)-beta-D-glucosaminyl 1-phosphate + UDP-2,3-bis(3-hydroxytetradecanoyl)glucosamine → H+ + Lipid A Disaccharide + UDP in the cytosol. Lipid A disaccaride synthase (EC 2.4.1.182), encoded by GFFONJ_03513.
- ATP + Lipid A Disaccharide → ADP + H+ + 2,3,2'3'-Tetrakis(beta-hydroxymyristoyl)-D-glucosaminyl-1,6-beta-D-glucosamine 1,4'-bisphosphate in the cytosol. Tetraacyldisaccharide 4'kinase (EC 2.7.1.130), no gene assigned.
- H2O + UDP-2,3-bis(3-hydroxytetradecanoyl)glucosamine → 2 H+ + 2,3-Bis(3-hydroxytetradecanoyl)-beta-D-glucosaminyl 1-phosphate + UMP in the cytosol. UDP-sugar hydrolase (EC 3.6.1.54), encoded by GFFONJ_03098.

Subsystem: Lipopolysaccharide Biosynthesis / Recycling